Model Exported from COBRA Toolbox (hongzhonglu/yeast_GEM_multi_omics_analysis): Transport [m, mm]
Organism: Saccharomyces cerevisiae S288C
5 reactions and 3 genes.

- H+ (s_0799) <-> H+ (s_3094) in the cytoplasm. H+ transport, mitochondrion-mitochondrial membrane, no gene assigned.
- glycerol 3-phosphate (s_0770) <-> glycerol 3-phosphate (s_3218) in the cytoplasm. glycerol 3-phosphate transport, mitochondrion-mitochondrial membrane, no gene assigned.
- CTP (s_0541) <-> CTP (s_3093) in the cytoplasm. CTP transport, mitochondrion-mitochondrial membrane, encoded by RIM2 [YBR192W].
- phosphate (s_1326) <-> phosphate (s_3228) in the cytoplasm. phosphate transport, mitochondrion-mitochondrial membrane, encoded by PIC2 [YER053C] or MIR1 [YJR077C].
- diphosphate (s_0636) <-> diphosphate (s_3095) in the cytoplasm. diphosphate transport, mitochondrion-mitochondrial membrane, no gene assigned.